Citric Acid Cycle in an organism or community that the file does not name
Subsystem of bin_19_unicycler (gzampieri/coco_paper), a genome-scale metabolic model of an organism or community that the file does not name. It holds 3 reactions and 5 genes.
The model file names no subsystems; reactions are grouped by the subsystem or pathway that their identifiers have in BiGG, VMH, KEGG or MetaCyc, so a group may be only a fragment of its pathway.

1. Fumarase (FUM), EC 4.2.1.2
   Fumarate + H2O ⇌ L-Malate  (cytosol)
   Genes: bin_19_unicycler__5_21

2. Malate dehydrogenase (MDH), EC 1.1.1.37
   L-Malate + NAD+ ⇌ H+ + NADH + Oxaloacetate  (cytosol)
   Genes: bin_19_unicycler__30_17 or bin_19_unicycler__54_5

3. Succinyl-CoA synthetase (ADP-forming) (SUCOAS), EC 6.2.1.5
   ATP + CoA + Succinate ⇌ ADP + Phosphate + Succinyl-CoA  (cytosol)
   Genes: bin_19_unicycler__1_87 or (bin_19_unicycler__1_87 and bin_19_unicycler__40_1)

Genes: bin_19_unicycler__5_21, bin_19_unicycler__30_17, bin_19_unicycler__54_5, bin_19_unicycler__1_87, bin_19_unicycler__40_1